Histidine Biosynthesis in Anaeromyxobacter dehalogenans
Subsystem of Anaeromyxobacter dehalogenans 2CP-C SEED model (ModelSEED/ProjectNotebooks), a genome-scale metabolic model of Anaeromyxobacter dehalogenans. It holds 7 reactions and 8 genes.

- H2O + L-histidinol-phosphate => Phosphate + H+ + L-Histidinol in the cytosol. L-Histidinol-phosphate phosphohydrolase (EC 3.1.3.15), encoded by peg.1283.
- NAD + L-Histidinol <=> NADH + H+ + L-Histidinal in the cytosol. L-Histidinol:NAD+ oxidoreductase (EC 1.1.1.23), encoded by peg.710.
- H2O + NAD + L-Histidinal <=> NADH + 2 H+ + L-Histidine in the cytosol. L-Histidinal:NAD+ oxidoreductase (EC 1.1.1.23), encoded by peg.710.
- 2-Oxoglutarate + L-histidinol-phosphate <=> L-Glutamate + imidazole acetol-phosphate in the cytosol. 5-Amino-2-oxopentanoate:2-oxoglutarate aminotransferase (EC 2.6.1.9), encoded by peg.4089.
- ATP + PRPP => PPi + Phosphoribosyl-ATP in the cytosol. 1-(5-Phospho-D-ribosyl)-ATP:pyrophosphate phosphoribosyl-transferase (EC 2.4.2.17), encoded by peg.1260 and peg.361.
- L-Glutamine + phosphoribulosylformimino-AICAR-phosphate => L-Glutamate + H+ + D-erythro-imidazol-glycerol-phosphate + AICAR in the cytosol. Imidazole-glycerol-3-phosphate synthase (EC 2.4.2.-), encoded by peg.712 and peg.714.
- D-erythro-imidazol-glycerol-phosphate => H2O + imidazole acetol-phosphate in the cytosol. D-erythro-1-(Imidazol-4-yl)glycerol 3-phosphate hydro-lyase (EC 4.2.1.19), encoded by peg.711.